One subsystem of GEM_coregenes_L_fermentum__in_MRS (Wannesvb/2025_GEMS_syncom_vagina), a genome-scale metabolic model of an organism or community that the file does not name: 3 reactions and 2 genes.
The model file names no subsystems; reactions are grouped by the subsystem or pathway that their identifiers have in BiGG, VMH, KEGG or MetaCyc, so a group may be only a fragment of its pathway.

reaction | equation | compartment | EC | gene rule | PMID
Arabinose reductase | L-Arabinose + H+ + NADPH <=> L Arabinitol + NADP+ | cytosol | 1.1.1.2, 1.1.1.21 | GCF_003464285_1_ASM346428v1_protein_faa_WP_003682703_1 | -
Gluconokinase | ATP + D Gluconate <=> 6-Phospho-D-gluconate + ADP + H+ | cytosol | 2.7.1.12 | GCF_024137685_1_ASM2413768v1_protein_faa_WP_021816179_1 | -
B phosphoglucomutase | Beta D glucose 6 phosphate <=> Beta D Glucose 1 phosphate | cytosol | 5.4.2.6 | - | -

Genes: GCF_003464285_1_ASM346428v1_protein_faa_WP_003682703_1, GCF_024137685_1_ASM2413768v1_protein_faa_WP_021816179_1

Subsystem: Carbohydrates and related molecules